Methylglyoxal Metabolism in an organism or community that the file does not name
Subsystem of SRR9206445.asm1 (Gibbons-Lab/2021_microbiome_course_data), a genome-scale metabolic model of an organism or community that the file does not name. It holds 6 reactions and 8 genes.
The model file names no subsystems; reactions are grouped by the subsystem or pathway that their identifiers have in BiGG, VMH, KEGG or MetaCyc, so a group may be only a fragment of its pathway.

1. Methylglyoxal synthase, EC 4.2.3.3
   Dihydroxyacetone phosphate -> Methylglyoxal + Phosphate  (cytosol)
   Genes: k141_13_8 (can also be spontaneous)
   Rhea 17937, 17938; KEGG R01016; MetaNetX MNXR101551

2. Aldose reductase (methylglyoxal), EC 1.1.1.-
   H+ + Methylglyoxal + NADPH -> Acetol cytosol + NADP+  (cytosol)
   Genes: k141_130_25 or k141_3_5 or k141_79_118 or k141_79_67
   Rhea 27986, 27987; KEGG R02528; MetaNetX MNXR95788

3. D-Lactaldehyde:NAD+ 1-oxidoreductase, EC 1.1.1.78, 1.1.1.79
   H+ + Methylglyoxal + NADH -> D-Lactaldehyde + NAD+  (cytosol)
   Genes: k141_79_118
   Rhea 24528, 24529; KEGG R02527; MetaNetX MNXR101008

4. Lacaldehyde reductase (R-propane-1,2-diol forming), EC 1.1.1.77
   H+ + D-Lactaldehyde + NADH <-> (R)-Propane-1,2-diol + NAD+  (cytosol)
   Genes: k141_47_28 or k141_79_118
   Rhea 23872, 23873; KEGG R03080; MetaNetX MNXR95713

5. Lactoylglutathione lyase, EC 4.4.1.5
   Reduced glutathione + Methylglyoxal -> (R)-S-Lactoylglutathione  (cytosol)
   Genes: k141_33_69
   Rhea 19069, 19070; KEGG R02530; MetaNetX MNXR100355

6. Hydroxyacylglutathione hydrolase, EC 3.1.2.6
   H2O + (R)-S-Lactoylglutathione -> Reduced glutathione + H+ + D-Lactate  (cytosol)
   Genes: k141_91_131
   Rhea 25245, 25246; KEGG R01736; MetaNetX MNXR100353